Glycerolipid metabolism in Blautia hydrogenotrophica (metagenomic species pangenome msp_0112)
Subsystem of Gut microbiome atlas model msp_0112, a genome-scale metabolic model of Blautia hydrogenotrophica (metagenomic species pangenome msp_0112). It holds 14 reactions.
The model file names no subsystems; reactions are grouped by the subsystem or pathway that their identifiers have in BiGG, VMH, KEGG or MetaCyc, so a group may be only a fragment of its pathway.

- ATP + Glycerone → ADP + Glycerone-phosphate in the cytosol. ATP:glycerone phosphotransferase (EC 2.7.1.29), no gene assigned.
- NADH + H+ + D-Glyceraldehyde → NAD + Glycerol in the cytosol. Glycerol:NAD+ oxidoreductase (EC 1.1.1.1, 1.1.1.2, 1.1.1.21, 1.1.1.72), no gene assigned.
- ATP + Glycerol → ADP + Glycerol-3-phosphate in the cytosol. ATP:glycerol 3-phosphotransferase (EC 2.7.1.30), no gene assigned.
- H2O + Glycerol-3-phosphate → Phosphate + H+ + Glycerol in the cytosol. Glycerol-3-phosphate phosphohydrolase (EC 3.1.3.21), no gene assigned.
- Glycerol-3-phosphate + Acyl-CoA → CoA + 1-Acyl-sn-glycerol 3-phosphate in the cytosol. acyl-CoA:sn-glycerol-3-phosphate 1-O-acyltransferase (EC 2.3.1.15), no gene assigned.
- 1-Acyl-sn-glycerol 3-phosphate + Acyl-CoA → CoA + 1,2-diacyl-sn-glycerol 3-phosphate in the cytosol. 1-acylglycerol-3-phosphate O-acyltransferase (EC 2.3.1.51), no gene assigned.
- NADPH + H+ + D-Glyceraldehyde → NADP + Glycerol in the cytosol. Glycerol:NADP+ oxidoreductase (EC 1.1.1.1, 1.1.1.2, 1.1.1.21, 1.1.1.72), no gene assigned.
- H2O + Glyceride → Carboxylic acid + H+ + Glycerol in the cytosol. Glycerol-ester acylhydrolase (EC 3.1.1.23, 3.1.1.79), no gene assigned.
- H2O + NAD + D-Glyceraldehyde → NADH + 2 H+ + Glycerate in the cytosol. D-Glyceraldehyde:NAD+ oxidoreductase (EC 1.2.1.3), no gene assigned.
- NADH + H+ + 3-Hydroxypropanal → NAD + 1,3-Propanediol in the cytosol. propane-1,3-diol:NAD+ 1-oxidoreductase (EC 1.1.1.202), no gene assigned.
- Phosphatidylglycerol + Diglucosyl-diacylglycerol ⇌ 1,2-Diacyl-sn-glycerol + Glycerophosphoglycoglycerolipid in the cytosol. Phosphatidylglycerol:membrane-derived-oligosaccharide-D-glucose (EC 2.7.8.20), no gene assigned.
- ATP + 1,2-Diacyl-sn-glycerol → ADP + 1,2-diacyl-sn-glycerol 3-phosphate in the cytosol. ATP:1,2-diacylglycerol 3-phosphotransferase (EC 2.7.1.107), no gene assigned.
- UDP-6-sulfoquinovose + 1,2-Diacyl-sn-glycerol ⇌ UDP + SQDG in the cytosol. UDP-sulfoquinovose:diacylglycerol alpha-D-sulfoquinovosyltransferase (EC 2.4.1.-), no gene assigned.
- H2O + DGDG → Galactose + MGDG in the cytosol. Digalactosyl-diacylglycerol galactohydrolase (EC 3.2.1.22), no gene assigned.